A KEGG organism pathway
Organism: Brucella abortus bv. 9 C68 (Prokaryotes > Bacteria > Alphaproteobacteria > Brucella)
Genes are placed on KEGG's reference pathway by orthology. The organism may not use every step.

Reactions
  Succinate + Quinone => Fumarate + Hydroquinone. Quinone + Succinate <=> Hydroquinone + Fumarate (R02164, EC 1.3.5.1). Catalysed by succinate dehydrogenase flavoprotein subunit: sdhA (DK53_1829); succinate dehydrogenase iron-sulfur subunit: DK53_1828; succinate dehydrogenase cytochrome b subunit: sdhC (DK53_1831); succinate dehydrogenase membrane anchor subunit: sdhD (DK53_1830).
  Ubiquinone + NADH + H+ => Ubiquinol + NAD+. Ubiquinone + NADH + H+ + 4 H+ <=> Ubiquinol + NAD+ + 4 H+ (R11945, EC 7.1.1.2). Catalysed by NADH-quinone oxidoreductase subunit A: DK53_803; NADH-quinone oxidoreductase subunit B: DK53_804; NADH-quinone oxidoreductase subunit C: nqo5 (DK53_805); NADH-quinone oxidoreductase subunit D: nuoD (DK53_806); NADH-quinone oxidoreductase subunit E: nuoE (DK53_807); NADH-quinone oxidoreductase subunit F: nuoF (DK53_808); NADH-quinone oxidoreductase subunit G: nuoG (DK53_809); NADH-quinone oxidoreductase subunit H: DK53_810; NADH-quinone oxidoreductase subunit I: DK53_811; NADH-quinone oxidoreductase subunit J: DK53_812; NADH-quinone oxidoreductase subunit K: DK53_813; NADH-quinone oxidoreductase subunit L: DK53_814; NADH-quinone oxidoreductase subunit M: DK53_815; NADH-quinone oxidoreductase subunit N: DK53_816.

Other genes on the map
  DK53_2722: FAD dependent oxidoreductase family protein [K03885; EC 1.6.5.9]
  petA (DK53_1500): ubiquinol-cytochrome c reductase, iron-sulfur subunit [K00411; EC 7.1.1.8]
  DK53_1499: hypothetical protein [K00412]
  DK53_1498: cytochrome C1 family protein [K00413]
  cyoE (DK53_491): protoheme IX farnesyltransferase [K02257; EC 2.5.1.141]
  cyoD (DK53_62): cytochrome o ubiquinol oxidase subunit IV [K02300]
  ctaE (DK53_494): cytochrome c oxidase subunit 3 [K02276; EC 7.1.1.9]
  DK53_60: cytochrome C and Quinol oxidase polypeptide I family protein [K02274; EC 7.1.1.9]
  ctaD (DK53_490): cytochrome c oxidase, subunit I [K02274; EC 7.1.1.9]
  coxB (DK53_489): cytochrome c oxidase, subunit II [K02275; EC 7.1.1.9]
  ctaG (DK53_492): cytochrome c oxidase assembly protein CtaG [K02258]
  DK53_787: cytochrome oxidase assembly family protein [K02259; EC 1.17.99.9]
  ccoN (DK53_398): cytochrome c oxidase, cbb3-type, subunit I [K00404; EC 7.1.1.9]
  ccoO (DK53_397): cytochrome c oxidase, cbb3-type, subunit II [K00405]
  DK53_396: cbb3-type cytochrome oxidase component FixQ family protein [K00407]
  ccoP (DK53_395): cytochrome c oxidase, cbb3-type, subunit III [K00406]
  cyoC (DK53_61): cytochrome o ubiquinol oxidase, subunit III [K02299]
  DK53_59: cytochrome C and Quinol oxidase polypeptide I family protein [K02298; EC 7.1.1.3]
  cyoA (DK53_58): ubiquinol oxidase, subunit II [K02297; EC 7.1.1.3]
  DK53_2696: bacterial Cytochrome Ubiquinol Oxidase family protein [K00425; EC 7.1.1.7]
  cydB (DK53_2695): cytochrome d ubiquinol oxidase, subunit II [K00426; EC 7.1.1.7]
  DK53_2694: cyd operon protein YbgT [K00424; EC 7.1.1.7]
  cycA (DK53_2968): D-serine/D-alanine/glycine transporter [K08738]
  DK53_56: cytochrome c family protein [K08738]
  atpA (DK53_1733): ATP synthase F1, alpha subunit [K02111; EC 7.1.2.2, 7.2.2.1]
  atpD (DK53_1731): ATP synthase F1, beta subunit [K02112; EC 7.1.2.2, 7.2.2.1]
  atpG (DK53_1732): ATP synthase F1, gamma subunit [K02115]
  atpH (DK53_1734): ATP synthase F1, delta subunit [K02113]
  atpC (DK53_1730): ATP synthase F1, epsilon subunit [K02114]
  atpB (DK53_414): ATP synthase F0, A subunit [K02108]
  DK53_416: plant ATP synthase F0 family protein [K02109]
  atpF (DK53_417): ATP synthase F0, B subunit [K02109]
  DK53_415: ATP synthase subunit C family protein [K02110]
  ppa (DK53_1914): inorganic pyrophosphatase:Bacterial/Archaeal inorganic pyrophosphatase [K01507; EC 3.6.1.1]
  ppk1 (DK53_753): polyphosphate kinase 1 [K00937; EC 2.7.4.1]
  ppk2 (DK53_336): polyphosphate kinase 2 [K22468; EC 2.7.4.34]

Name of this pathway: Oxidative phosphorylation - Brucella abortus bv. 9 C68
KEGG pathway babu00190
Class: Metabolism > Energy metabolism

Modules complete in this genome
  Cytochrome c oxidase, cbb3-type (M00156)
  Cytochrome bd ubiquinol oxidase (M00153)
  NADH:quinone oxidoreductase, prokaryotes (M00144)
  Succinate dehydrogenase, prokaryotes (M00149)
  Cytochrome bc1 complex respiratory unit (M00151)
  Cytochrome c oxidase, prokaryotes (M00155)
  Cytochrome o ubiquinol oxidase (M00417)
  F-type ATPase, prokaryotes and chloroplasts (M00157)
